One subsystem of Roseibacterium-elongatum (paromita98/RECONSTRUCTION-OF-GENOME-SCALE-METABOLIC-MODEL), a genome-scale metabolic model of Roseicyclus elongatus: 3 reactions and 5 genes.

reaction | equation | compartment | EC | gene rule | PMID
Acetyl-CoA:acetyl-CoA C-acetyltransferase | 2 Acetyl-CoA <-> CoA + Acetoacetyl-CoA | cytosol | 2.3.1.9 | NZ_CP004372_1_2277660_2278862 or NZ_CP004372_1_3500904_3502112 or NZ_CP004372_1_807003_805837 or NZ_CP004372_1_977995_976835 | -
butanoyl-CoA:acetyl-CoA C-butanoyltransferase | Acetyl-CoA + Butyryl-CoA <-> CoA + 3-Oxohexanoyl-CoA | cytosol | 2.3.1.9, 2.3.1.16 | NZ_CP004372_1_2277660_2278862 | -
(R)-3-Hydroxybutanoate:NAD+ oxidoreductase | NAD + (R)-3-Hydroxybutanoate <-> H+ + NADH + Acetoacetate | cytosol | 1.1.1.30 | NZ_CP004372_1_2810686_2811354 | -

Genes: NZ_CP004372_1_2277660_2278862, NZ_CP004372_1_3500904_3502112, NZ_CP004372_1_807003_805837, NZ_CP004372_1_977995_976835, NZ_CP004372_1_2810686_2811354

Subsystem: ketolysis